Carbon fixation in photosynthetic organisms - Limnohabitans sp. DCL3
KEGG pathway lik00710
Organism: Limnohabitans sp. DCL3 (Prokaryotes > Bacteria > Betaproteobacteria > Limnohabitans)
Genes are placed on KEGG's reference pathway by orthology. The organism may not use every step.
Only part of this genome's gene assignments is listed here.
Class: Metabolism > Energy metabolism

[Reactions]
* 3-Phospho-D-glyceroyl phosphate => D-Glyceraldehyde 3-phosphate. D-Glyceraldehyde 3-phosphate + Orthophosphate + NAD+ <=> 3-Phospho-D-glyceroyl phosphate + NADH + H+ (R01061, EC 1.2.1.12). Catalysed by glyceraldehyde 3-phosphate dehydrogenase (phosphorylating): gap (ACHEXK_11945), gap (ACHEXK_15190).
